A KEGG organism pathway
Organism: Sphingomonas sp. NIBR02145 (Prokaryotes > Bacteria > Alphaproteobacteria > Sphingomonas)
Derived from the reference map by orthology, which does not show that the pathway is active here.
Only part of this genome's gene assignments is listed here.

Reactions
* Palmitoyl-CoA => trans-Hexadec-2-enoyl-CoA. Palmitoyl-CoA + FAD <=> trans-Hexadec-2-enoyl-CoA + FADH2 (R01279, EC 1.3.8.8). Catalysed by long-chain-acyl-CoA dehydrogenase: O3305_20615.
* Tetradecanoyl-CoA => trans-Tetradec-2-enoyl-CoA. Tetradecanoyl-CoA + FAD <=> trans-Tetradec-2-enoyl-CoA + FADH2 (R03990, EC 1.3.8.8). Catalysed by long-chain-acyl-CoA dehydrogenase: O3305_20615.
* Lauroyl-CoA => 2-trans-Dodecenoyl-CoA. Lauroyl-CoA + FAD <=> 2-trans-Dodecenoyl-CoA + FADH2 (R03857, EC 1.3.8.8). Catalysed by long-chain-acyl-CoA dehydrogenase: O3305_20615.
* Decanoyl-CoA => trans-Dec-2-enoyl-CoA. Decanoyl-CoA + FAD <=> trans-Dec-2-enoyl-CoA + FADH2 (R04754, EC 1.3.8.8). Catalysed by long-chain-acyl-CoA dehydrogenase: O3305_20615.
* Octanoyl-CoA => trans-Oct-2-enoyl-CoA. Octanoyl-CoA + FAD <=> trans-Oct-2-enoyl-CoA + FADH2 (R03777, EC 1.3.8.8). Catalysed by long-chain-acyl-CoA dehydrogenase: O3305_20615.
* Hexanoyl-CoA => trans-Hex-2-enoyl-CoA. Hexanoyl-CoA + FAD <=> trans-Hex-2-enoyl-CoA + FADH2 (R04751, EC 1.3.8.8). Catalysed by long-chain-acyl-CoA dehydrogenase: O3305_20615.
* 3-Oxohexanoyl-CoA <=> Butanoyl-CoA + Acetyl-CoA. Acetyl-CoA + Butanoyl-CoA <=> CoA + 3-Oxohexanoyl-CoA (R01177, EC 2.3.1.9). Catalysed by acetyl-CoA C-acetyltransferase: O3305_05680, bktB (O3305_08000), O3305_12825, O3305_20570.
* Acetoacetyl-CoA <=> Acetyl-CoA. 2 Acetyl-CoA <=> CoA + Acetoacetyl-CoA (R00238, EC 2.3.1.9). Catalysed by acetyl-CoA C-acetyltransferase: O3305_05680, bktB, O3305_12825, O3305_20570.
* Hexadecanoic acid <=> Palmitoyl-CoA. ATP + Hexadecanoic acid + CoA <=> AMP + Palmitoyl-CoA + Diphosphate (R01280, EC 6.2.1.3). Catalysed by long-chain-fatty-acid---CoA ligase: O3305_19025, O3305_21445.
* Primary alcohol <=> Aldehyde. Primary alcohol + NAD+ <=> Aldehyde + NADH + H+ (R00623, EC 1.1.1.1). Catalysed by alcohol dehydrogenase, propanol-preferring: adhP (O3305_08650).
* Aldehyde <=> Fatty acid. Aldehyde + NAD+ + H2O <=> Fatty acid + NADH + H+ (R00631, EC 1.2.1.3). Catalysed by aldehyde dehydrogenase (NAD+): O3305_11040.

The pathway described above: Fatty acid degradation - Sphingomonas sp. NIBR02145
KEGG pathway spnb00071
Class: Metabolism > Lipid metabolism

Modules complete in this genome
* beta-Oxidation, acyl-CoA synthesis (M00086)
* beta-Oxidation (M00087)
